One subsystem of AGORA2 Acinetobacter pittii CIP 70 29, a genome-scale metabolic model of Acinetobacter pittii CIP 70 29, version 2.01: 21 reactions and 24 genes.

1. Deoxyribokinase, EC 2.7.1.15
   ATP + 2-deoxy-D-ribose -> 2-deoxy-D-ribose 5-phosphate(2-) + ADP + H+  (cytosol)
   Genes: F928_RS09295

2. 2-Deoxy-D-Ribose 1-Phosphate 1, 5-Phosphomutase Ec:5.4.2.7
   2-Deoxy-D-ribose 1-phosphate <-> 2-deoxy-D-ribose 5-phosphate(2-)  (cytosol)
   Genes: F928_RS06865

3. Sedoheptulose 1,7-bisphosphate D-glyceraldehyde-3-phosphate-lyase, EC 4.1.2.13
   Sedoheptulose 1,7-bisphosphate <-> Dihydroxyacetone phosphate + D-Erythrose 4-phosphate  (cytosol)
   Genes: F928_RS13885

4. Transaldolase, EC 2.2.1.2
   Glyceraldehyde 3-phosphate + Sedoheptulose 7-phosphate <-> D-Erythrose 4-phosphate + D-Fructose 6-phosphate  (cytosol)
   Genes: 1217672.3.125_41.peg or 1217672.3.2719_41.peg or 1217672.3.2914_41.peg

5. Transketolase, EC 2.2.1.1
   D-Erythrose 4-phosphate + D-xylulose 5-phosphate(2-) <-> D-Fructose 6-phosphate + Glyceraldehyde 3-phosphate  (cytosol)
   Genes: 1217672.3.338_42.peg

6. 2-dehydro-3-deoxy-D-gluconate-6-phosphate, EC 4.1.2.14
   2-Dehydro-3-deoxy-D-gluconate 6-phosphate <-> Glyceraldehyde 3-phosphate + Pyruvate  (cytosol)
   Genes: 1217672.3.1423_1.peg

7. D-xylulose-5-phosphate:thiamin diphosphate glycolaldehydetransferase
   H+ + Thiamine diphosphate + D-xylulose 5-phosphate(2-) <-> alpha,beta-Dihydroxyethyl-ThDP + Glyceraldehyde 3-phosphate  (cytosol)
   Genes: WP_005078364.1

8. Transketolase, EC 2.2.1.1
   alpha-D-Ribose 5-phosphate + D-xylulose 5-phosphate(2-) <-> Glyceraldehyde 3-phosphate + Sedoheptulose 7-phosphate  (cytosol)
   Genes: 1217672.3.338_42.peg

9. Glucose dehydrogenase (ubiquinone-8 as acceptor), periplasmatic
   D-glucose [periplasm] + H2O [periplasm] + Ubiquinone-8 [cytosol] -> D-gluconate [periplasm] + H+ [periplasm] + Ubiquinol-8 [cytosol]

10. Gluconate dehydratase, EC 4.2.1.39
   D-gluconate -> 2-Dehydro-3-deoxy-D-gluconate + H2O  (cytosol)
   Genes: WP_005077076.1

11. gluconokinase, EC 2.7.1.12
   ATP + D-gluconate -> 6-Phospho-D-gluconate + ADP + H+  (cytosol)
   Genes: (F928_RS19390 or WP_002115138.1) or (F928_RS19390 or WP_002115138.1)

12. 6-phosphogluconate dehydratase, EC 4.2.1.12
   6-Phospho-D-gluconate -> 2-Dehydro-3-deoxy-D-gluconate 6-phosphate + H2O  (cytosol)
   Genes: 1217672.3.1424_2.peg

13. beta-D-Glucose:quinone 1-oxoreductase (menaquinone)
   beta D-glucose + Menaquinone 8 <-> Gluconolactone + Menaquinol 8  (cytosol)
   Genes: 1217672.3.1967_17.peg

14. beta-D-Glucose:quinone 1-oxoreductase (ubiquinone), irreversible
   beta D-glucose + Ubiquinone-8 -> Gluconolactone + Ubiquinol-8  (cytosol)
   Genes: 1217672.3.1967_17.peg

15. Phosphopentomutase, EC 5.4.2.-, 5.4.2.2, 5.4.2.7
   alpha-D-Ribose 1-phosphate <-> alpha-D-Ribose 5-phosphate  (cytosol)
   Genes: F928_RS06865

16. Phosphoribosylpyrophosphate Synthetase, EC 2.7.6.1
   ATP + alpha-D-Ribose 5-phosphate <-> AMP + H+ + 5-Phospho-alpha-D-ribose 1-diphosphate  (cytosol)
   Genes: WP_002120445.1 or F928_RS12695 or F928_RS11325

17. Ribose-5-Phosphate Isomerase, EC 5.3.1.6
   alpha-D-Ribose 5-phosphate <-> D-ribulose 5-phosphate(2-)  (cytosol)
   Genes: 1217672.3.2865_39.peg

18. Ribulose 5-Phosphate 3-Epimerase, EC 5.1.3.1
   D-ribulose 5-phosphate(2-) <-> D-xylulose 5-phosphate(2-)  (cytosol)
   Genes: (F928_RS10605 or WP_002115935.1) or (F928_RS21510 or WP_005079622.1)

19. Ribokinase, EC 2.7.1.15
   ATP + D-ribose -> ADP + H+ + alpha-D-Ribose 5-phosphate  (cytosol)
   Genes: F928_RS09295

20. D-Ribulokinase, EC 2.7.1.47
   ATP + D-ribulose -> ADP + H+ + D-ribulose 5-phosphate(2-)  (cytosol)
   Genes: WP_005073703.1 or F928_RS08380

21. L-ribulokinase (L-ribulose), EC 2.7.1.16
   ATP + L-Ribulose -> ADP + H+ + L-Ribulose 5-phosphate  (cytosol)

Subsystem: Pentose phosphate pathway